Cardiolipin Biosynthesis CL(i-13:0/i-17:0/a-21:0/i-20:0) (SMP0058592, PW059517)

Organism: Homo sapiens
Category: Disease

Summary
Cardiolipin (CL) is an important component of the inner mitochondrial membrane where it constitutes about 20% of the total lipid composition. It is essential for the optimal function of numerous enzymes that are involved in mitochondrial energy metabolism. (Wikipedia) Cardiolipin biosynthesis occurs mainly in the mitochondria, but there also exists an alternative synthesis route for CDP-diacylglycerol that takes place in the endoplasmic reticulum. This second route may supplement this pathway. All membrane-localized enzymes are coloured dark green in the image. First, dihydroxyacetone phosphate (or glycerone phosphate) from glycolysis is used by the cytosolic enzyme glycerol-3-phosphate dehydrogenase [NAD(+)] to synthesize sn-glycerol 3-phosphate. Second, the mitochondrial outer membrane enzyme glycerol-3-phosphate acyltransferase esterifies an acyl-group to the sn-1 position of sn-glycerol 3-phosphate to form 1-acyl-sn-glycerol 3-phosphate (lysophosphatidic acid or LPA). Third, the enzyme 1-acyl-sn-glycerol-3-phosphate acyltransferase converts LPA into phosphatidic acid (PA or 1,2-diacyl-sn-glycerol 3-phosphate) by esterifying an acyl-group to the sn-2 position of the glycerol backbone. PA is then transferred to the inner mitochondrial membrane to continue cardiolipin synthesis. Fourth, magnesium-dependent phosphatidate cytidylyltransferase catalyzes the conversion of PA into CDP-diacylglycerol. Fifth, CDP-diacylglycerol--glycerol-3-phosphate 3-phosphatidyltransferase synthesizes phosphatidylglycerophosphate (PGP). Sixth, phosphatidylglycerophosphatase and protein-tyrosine phosphatase dephosphorylates PGP to form phosphatidylglycerol (PG). Last, cardiolipin synthase catalyzes the synthesis of cardiolipin by transferring a phosphatidyl group from a second CDP-diacylglycerol to PG. It requires a divalent metal cation cofactor. Newly synthesized cardiolipins undergo remodeling, a process carried out by the enzyme tafazzin. A mutated tafazzin gene disrupts this post-synthetic remodeling and causes Barth syndrome (BTHS), an X-linked human disease (PMID: 16973164). BTHS patients seem to lack acyl specificity and consequently, many potential cardiolipin species can exist (PMID: 16226238).

Proteins
Phosphatidate cytidylyltransferase 2 (CDS2, O95674); Cardiolipin synthase (CRLS1, Q9UJA2); CDP-diacylglycerol--glycerol-3-phosphate 3-phosphatidyltransferase, mitochondrial (PGS1, Q32NB8); Glycerol-3-phosphate acyltransferase 1, mitochondrial (GPAM, Q9HCL2); Glycerol-3-phosphate dehydrogenase [NAD(+)], cytoplasmic (GPD1, P21695); Phosphatidylglycerophosphatase and protein-tyrosine phosphatase 1 (PTPMT1, Q8WUK0); 1-acyl-sn-glycerol-3-phosphate acyltransferase epsilon (AGPAT5, Q9NUQ2)

Metabolites
CDP-DG(a-21:0/i-20:0); CDP-DG(i-13:0/i-17:0); CL(i-13:0/i-17:0/a-21:0/i-20:0); Coenzyme A; Cytidine monophosphate; Cytidine triphosphate; Dihydroxyacetone phosphate; Glycerol 3-phosphate; Hydrogen Ion; Isoheptadecanoyl-CoA; Isotridecanoyl-CoA; LPA(i-13:0/0:0); NAD; NADH; PA(i-13:0/i-17:0); PG(i-13:0/i-17:0); PGP(i-13:0/i-17:0); Phosphate; Pyrophosphate; Water

Steps
1. NADH + Dihydroxyacetone phosphate + Hydrogen Ion => NAD + Glycerol 3-phosphate; enzyme: Glycerol-3-phosphate dehydrogenase [NAD(+)], cytoplasmic (GPD1)
2. Isotridecanoyl-CoA + Glycerol 3-phosphate => Coenzyme A + LPA(i-13:0/0:0); enzyme: Glycerol-3-phosphate acyltransferase 1, mitochondrial (GPAM)
3. LPA(i-13:0/0:0) + Isoheptadecanoyl-CoA => Coenzyme A + PA(i-13:0/i-17:0); enzyme: 1-acyl-sn-glycerol-3-phosphate acyltransferase epsilon (AGPAT5)
4. Cytidine triphosphate + PA(i-13:0/i-17:0) => CDP-DG(i-13:0/i-17:0) + Pyrophosphate; enzyme: Phosphatidate cytidylyltransferase 2 (CDS2); EC 2.7.7.41
5. CDP-DG(i-13:0/i-17:0) + Glycerol 3-phosphate => Cytidine monophosphate + PGP(i-13:0/i-17:0); enzyme: CDP-diacylglycerol--glycerol-3-phosphate 3-phosphatidyltransferase, mitochondrial (PGS1); EC 2.7.8.5
6. Water + PGP(i-13:0/i-17:0) => PG(i-13:0/i-17:0) + Phosphate; enzyme: Phosphatidylglycerophosphatase and protein-tyrosine phosphatase 1 (PTPMT1)
7. CDP-DG(a-21:0/i-20:0) + PG(i-13:0/i-17:0) => Cytidine monophosphate + CL(i-13:0/i-17:0/a-21:0/i-20:0); enzyme: Cardiolipin synthase (CRLS1)

Linked pathways
Glycolysis via Dihydroxyacetone phosphate

References
PMID 16678169, PMID 21173190, PMID 22409430, PMID 18238778, PMID 16460752, PMID 24549054, PMID 7772607, PMID 14702039, PMID 17974005